Pathway: RNA polymerase - Blattabacterium sp. DPU
KEGG pathway blad03020
Organism: Blattabacterium sp. DPU (Prokaryotes > Bacteria > Bacteroidota > Blattabacterium)
Genes are placed on KEGG's reference pathway by orthology. The organism may not use every step.
Class: Genetic Information Processing > Transcription

[Genes]
* rpoB (G9C01_01200): (GenBank) DNA-directed RNA polymerase subunit beta [K03043; EC 2.7.7.6]
* rpoC (G9C01_01205): (GenBank) DNA-directed RNA polymerase subunit beta' [K03046; EC 2.7.7.6]
* G9C01_01615: DNA-directed RNA polymerase subunit alpha [K03040; EC 2.7.7.6]
